furaneol biosynthesis in Arabidopsis thaliana
Subsystem of ARA (lmarmiesse/TIMViz), a genome-scale metabolic model of Arabidopsis thaliana. It holds 13 reactions and 3 genes.

1. RXN-9566
   fructose-1,6-bisphosphate -> norfuraneol  (cytosol)

2. RXN-9561
   norfuraneol + propanal -> H2O + (2E)-4-hydroxy-5-methyl-2-propylidene-3(2H)-furanone  (cytosol)

3. RXN-9567
   H+ + NADPH + (2E)-4-hydroxy-5-methyl-2-propylidene-3(2H)-furanone -> 4-hydroxy-5-methyl-2-propyl-3(2H)-furanone + NADP+  (cytosol)
   Genes: GQT-2836 or GQT-1722 or AOR

4. RXN-9562
   norfuraneol + butanal -> H2O + (2E)-2-butylidene-4-hydroxy-5-methyl-3(2H)-furanone  (cytosol)

5. RXN-9565
   H+ + NADPH + (2E)-2-butylidene-4-hydroxy-5-methyl-3(2H)-furanone -> 2-butyl-4-hydroxy-5-methyl-3(2H)-furanone + NADP+  (cytosol)
   Genes: GQT-2836 or GQT-1722 or AOR

6. RXN-9560
   norfuraneol + acetaldehyde -> (2E)-2-ethylidene-4-hydroxy-5-methyl-3(2H)-furanone + H2O  (cytosol)

7. RXN-9564
   H+ + (2E)-2-ethylidene-4-hydroxy-5-methyl-3(2H)-furanone + NADPH -> homofuraneol + NADP+  (cytosol)
   Genes: GQT-2836 or GQT-1722 or AOR

8. RXN-9559
   norfuraneol + formaldehyde -> 4-hydroxy-5-methyl-2-methylene-3(2H)-furanone + H2O  (cytosol)

9. RXN-9563
   H+ + 4-hydroxy-5-methyl-2-methylene-3(2H)-furanone + NADPH -> furaneol (keto form) + NADP+  (cytosol)
   Genes: GQT-2836 or GQT-1722 or AOR

10. RXN-9571
   H+ + furaneol (keto form) -> furaneol (enol form)  (cytosol)

11. RXN-9574
   S-adenosyl-L-methionine + furaneol (enol form) -> H+ + S-adenosyl-L-homocysteine + methoxyfuraneol (enol form)  (cytosol)

12. RXN-9575
   methoxyfuraneol (enol form) -> H+ + methoxyfuraneol (keto form)  (cytosol)

13. RXN-9577
   furaneol (keto form) + β-D-glucose -> 2 H+ + furaneol glucopyranoside  (cytosol)